Transport, periplasmatic in Escherichia coli O157 H7 str EC4009 (part 3 of 6)
Subsystem of AGORA2 Escherichia coli O157 H7 str EC4009, a genome-scale metabolic model of Escherichia coli O157 H7 str EC4009, version 2.01. It holds 1127 reactions.

369. crotonobetaine diffusion extracellular to periplasm (CTBTtex)
   crotonobetaine [extracellular space] ⇌ crotonobetaine [periplasm]

370. Crotonobetaine transport, periplasmatic (CTBTtpp)
   crotonobetaine [cytosol] → crotonobetaine [periplasm]

371. Cu2+ diffusion extracellular to periplasm (CU2tex)
   Cu2+ [extracellular space] ⇌ Cu2+ [periplasm]

372. Copper transport via ABC system, periplasmatic (Cuabcpp)
   ATP [cytosol] + Cu2+ [periplasm] + H2O [cytosol] → ADP [cytosol] + Cu2+ [cytosol] + H+ [cytosol] + phosphate [cytosol]

373. Copper export via ATPase, periplasmatic (Cut1pp)
   ATP [cytosol] + Cu2+ [cytosol] + H2O [cytosol] → ADP [cytosol] + Cu2+ [periplasm] + H+ [cytosol] + phosphate [cytosol]

374. cerivastatin-M1-glucuronide diffusion extracellular to periplasm (CVM1GLUCtex)
   cerivastatin-M1-glucuronide [extracellular space] ⇌ cerivastatin-M1-glucuronide [periplasm]

375. Glucuronate transport in via proton symport cerivastatin-M1-glucuronide, periplasmatic (CVM1GLUCt2pp)
   cerivastatin-M1-glucuronide [periplasm] + H+ [periplasm] → cerivastatin-M1-glucuronide [cytosol] + H+ [cytosol]

376. cerivastatin-M23-glucuronide diffusion extracellular to periplasm (CVM23GLUCtex)
   cerivastatin-M23-glucuronide [extracellular space] ⇌ cerivastatin-M23-glucuronide [periplasm]

377. Glucuronate transport in via proton symport cerivastatin-M23-glucuronide, periplasmatic (CVM23GLUCt2pp)
   cerivastatin-M23-glucuronide [periplasm] + H+ [periplasm] → cerivastatin-M23-glucuronide [cytosol] + H+ [cytosol]

378. Cyanate diffusion extracellular to periplasm (CYNTtex)
   Cyanate [extracellular space] ⇌ Cyanate [periplasm]

379. Cyanate transport via proton symport, periplasmatic (CYNTt2pp)
   Cyanate [periplasm] + H+ [periplasm] → Cyanate [cytosol] + H+ [cytosol]

380. Cytidine diffusion extracellular to periplasm (CYTDtex)
   Cytidine [extracellular space] ⇌ Cytidine [periplasm]

381. Cytidine Transport in via Proton Symport, Reversible, periplasmatic (CYTDt2rpp)
   Cytidine [periplasm] + H+ [periplasm] ⇌ Cytidine [cytosol] + H+ [cytosol]

382. Clonazepam diffusion extracellular to periplasm (CZPtex)
   Clonazepam [extracellular space] ⇌ Clonazepam [periplasm]

383. Deaminated Amiodarone Glucuronide (M14) diffusion extracellular to periplasm (DAA_GLCtex)
   Deaminated Amiodarone Glucuronide (M14) [extracellular space] ⇌ Deaminated Amiodarone Glucuronide (M14) [periplasm]

384. Glucuronate transport in via proton symport Deaminated Amiodarone Glucuronide (M14), periplasmatic (DAA_GLCt2pp)
   Deaminated Amiodarone Glucuronide (M14) [periplasm] + H+ [periplasm] → Deaminated Amiodarone Glucuronide (M14) [cytosol] + H+ [cytosol]

385. beta-glucuronidase reaction product export Deaminated Amiodarone (M5), periplasmatic (DAAtepp)
   Deaminated Amiodarone (M5) [cytosol] → Deaminated Amiodarone (M5) [periplasm]

386. Deaminated Amiodarone (M5) diffusion extracellular to periplasm (DAAtex)
   Deaminated Amiodarone (M5) [extracellular space] ⇌ Deaminated Amiodarone (M5) [periplasm]

387. 2-deoxyadenosine diffusion extracellular to periplasm (DAD_2tex)
   2-deoxyadenosine [extracellular space] ⇌ 2-deoxyadenosine [periplasm]

388. deoxyadenosine transport in via proton symport reversible, periplasmatic (DADNt2rpp)
   2-deoxyadenosine [periplasm] + H+ [periplasm] ⇌ 2-deoxyadenosine [cytosol] + H+ [cytosol]

389. Diclofenac Acyl Glucuronide diffusion extracellular to periplasm (DCF_GLCtex)
   Diclofenac Acyl Glucuronide [extracellular space] ⇌ Diclofenac Acyl Glucuronide [periplasm]

390. Glucuronate transport in via proton symport Diclofenac Acyl Glucuronide, periplasmatic (DCF_GLCt2pp)
   Diclofenac Acyl Glucuronide [periplasm] + H+ [periplasm] → Diclofenac Acyl Glucuronide [cytosol] + H+ [cytosol]

391. beta-glucuronidase reaction product export Diclofenac, periplasmatic (DCFtepp)
   Diclofenac [cytosol] → Diclofenac [periplasm]

392. Diclofenac diffusion extracellular to periplasm (DCFtex)
   Diclofenac [extracellular space] ⇌ Diclofenac [periplasm]

393. Deoxycytidine diffusion extracellular to periplasm (DCYTtex)
   Deoxycytidine [extracellular space] ⇌ Deoxycytidine [periplasm]

394. deoxycytidine transport in via proton symport reversible, periplasmatic (DCYTt2rpp)
   Deoxycytidine [periplasm] + H+ [periplasm] ⇌ Deoxycytidine [cytosol] + H+ [cytosol]

395. Di-N-Desethylamiodarone Glucuronide Conjugate (DDEA_Glc)  diffusion extracellular to periplasm (DDEA_GLCtex)
   Di-N-Desethylamiodarone Glucuronide Conjugate (DDEA_Glc) [extracellular space] ⇌ Di-N-Desethylamiodarone Glucuronide Conjugate (DDEA_Glc) [periplasm]

396. Glucuronate transport in via proton symport Di-N-Desethylamiodarone Glucuronide Conjugate (DDEA_Glc), periplasmatic (DDEA_GLCt2pp)
   Di-N-Desethylamiodarone Glucuronide Conjugate (DDEA_Glc) [periplasm] + H+ [periplasm] → Di-N-Desethylamiodarone Glucuronide Conjugate (DDEA_Glc) [cytosol] + H+ [cytosol]

397. beta-glucuronidase reaction product export Di-N-Desethylamiodarone (DDEA), periplasmatic (DDEAtepp)
   Di-N-Desethylamiodarone (DDEA) [cytosol] → Di-N-Desethylamiodarone (DDEA) [periplasm]

398. Di-N-Desethylamiodarone (DDEA)  diffusion extracellular to periplasm (DDEAtex)
   Di-N-Desethylamiodarone (DDEA) [extracellular space] ⇌ Di-N-Desethylamiodarone (DDEA) [periplasm]

399. Desmethylastemozole Glucuronide diffusion extracellular to periplasm (DES_ASTZL_GLCtex)
   Desmethylastemozole Glucuronide [extracellular space] ⇌ Desmethylastemozole Glucuronide [periplasm]

400. Glucuronate transport in via proton symport Desmethylastemozole Glucuronide, periplasmatic (DES_ASTZL_GLCt2pp)
   Desmethylastemozole Glucuronide [periplasm] + H+ [periplasm] → Desmethylastemozole Glucuronide [cytosol] + H+ [cytosol]

401. beta-glucuronidase reaction product export Desmethylastemizole, periplasmatic (DES_ASTZLtepp)
   Desmethylastemizole [cytosol] → Desmethylastemizole [periplasm]

402. Desmethylastemizole diffusion extracellular to periplasm (DES_ASTZLtex)
   Desmethylastemizole [extracellular space] ⇌ Desmethylastemizole [periplasm]

403. Gemcitabine diffusion extracellular to periplasm (DFDCYTDtex)
   Gemcitabine [extracellular space] ⇌ Gemcitabine [periplasm]

404. Cytidine Deaminase (Gemcitabine), periplasmatic (DFDCYTDDepp)
   Gemcitabine + H2O + H+ → 2,2-Difluorodeoxyuridine + Ammonium  (periplasm)

405. 2,2-Difluorodeoxyuridine diffusion extracellular to periplasm (DFDURItex)
   2,2-Difluorodeoxyuridine [extracellular space] ⇌ 2,2-Difluorodeoxyuridine [periplasm]

406. Deoxyguanosine diffusion extracellular to periplasm (DGSNtex)
   Deoxyguanosine [extracellular space] ⇌ Deoxyguanosine [periplasm]

407. deoxyguanosine transport in via proton symport, periplasmatic (DGSNt2pp)
   Deoxyguanosine [periplasm] + H+ [periplasm] → Deoxyguanosine [cytosol] + H+ [cytosol]

408. 2,3-dihydroxicinnamic acid diffusion extracellular to periplasm (DHCINNMtex)
   2,3-dihydroxicinnamic acid [extracellular space] ⇌ 2,3-dihydroxicinnamic acid [periplasm]

409. 2,3-dihydroxicinnamic acid transport in via proton symport reversible, periplasmatic (DHCINNMt2rpp)
   2,3-dihydroxicinnamic acid [periplasm] + H+ [periplasm] ⇌ 2,3-dihydroxicinnamic acid [cytosol] + H+ [cytosol]

410. 3-(2,3-Dihydroxyphenyl)propanoate diffusion extracellular to periplasm (DHPPPNtex)
   3-(2,3-Dihydroxyphenyl)propanoate [extracellular space] ⇌ 3-(2,3-Dihydroxyphenyl)propanoate [periplasm]

411. 3-(2,3-Dihydroxyphenyl)propanoate transport in via proton symport reversible, periplasmatic (DHPPPNt2rpp)
   3-(2,3-Dihydroxyphenyl)propanoate [periplasm] + H+ [periplasm] ⇌ 3-(2,3-Dihydroxyphenyl)propanoate [cytosol] + H+ [cytosol]

412. Digoxin 16-Glucuronide diffusion extracellular to periplasm (DIGOXIN_GLCtex)
   Digoxin 16-Glucuronide [extracellular space] ⇌ Digoxin 16-Glucuronide [periplasm]

413. Glucuronate transport in via proton symport Digoxin 16-Glucuronide, periplasmatic (DIGOXIN_GLCt2pp)
   Digoxin 16-Glucuronide [periplasm] + H+ [periplasm] → Digoxin 16-Glucuronide [cytosol] + H+ [cytosol]

414. beta-glucuronidase reaction product export Digoxin, periplasmatic (DIGOXINtepp)
   Digoxin [cytosol] → Digoxin [periplasm]

415. Digoxin diffusion extracellular to periplasm (DIGOXINtex)
   Digoxin [extracellular space] ⇌ Digoxin [periplasm]

416. Deoxyinosine diffusion extracellular to periplasm (DINtex)
   Deoxyinosine [extracellular space] ⇌ Deoxyinosine [periplasm]

417. deoxyinosine transport in via proton symport, periplasmatic (DINSt2pp)
   Deoxyinosine [periplasm] + H+ [periplasm] → Deoxyinosine [cytosol] + H+ [cytosol]

418. Deleobuvir Glucuronide diffusion extracellular to periplasm (DLB_GLCtex)
   Deleobuvir Glucuronide [extracellular space] ⇌ Deleobuvir Glucuronide [periplasm]

419. Glucuronate transport in via proton symport Deleobuvir Glucuronide, periplasmatic (DLB_GLCt2pp)
   Deleobuvir Glucuronide [periplasm] + H+ [periplasm] → Deleobuvir Glucuronide [cytosol] + H+ [cytosol]

420. beta-glucuronidase reaction product export Deleobuvir, periplasmatic (DLBtepp)
   Deleobuvir [cytosol] → Deleobuvir [periplasm]

421. Deleobuvir diffusion extracellular to periplasm (DLBtex)
   Deleobuvir [extracellular space] ⇌ Deleobuvir [periplasm]

422. Dimethylamine diffusion extracellular to periplasm (DMAtex)
   Dimethylamine [extracellular space] ⇌ Dimethylamine [periplasm]

423. Dimethylamine transport via proton symport, reversible, periplasmatic (DMAt2rpp)
   Dimethylamine [periplasm] + H+ [periplasm] ⇌ Dimethylamine [cytosol] + H+ [cytosol]

424. Dimethyl sulfoxide diffusion extracellular to periplasm (DMSOtex)
   Dimethyl sulfoxide [extracellular space] ⇌ Dimethyl sulfoxide [periplasm]

425. Dimethyl sulfide diffusion extracellular to periplasm (DMStex)
   Dimethyl sulfide [extracellular space] ⇌ Dimethyl sulfide [periplasm]

426. beta-glucuronidase reaction product export 5-O-Desmethyl Donepezil, periplasmatic (DNPZ_5DEStepp)
   5-O-Desmethyl Donepezil [cytosol] → 5-O-Desmethyl Donepezil [periplasm]

427. 5-O-Desmethyl Donepezil diffusion extracellular to periplasm (DNPZ_5DEStex)
   5-O-Desmethyl Donepezil [extracellular space] ⇌ 5-O-Desmethyl Donepezil [periplasm]

428. beta-glucuronidase reaction product export 6-O-Desmethyldonepezil, periplasmatic (DNPZ_6DEStepp)
   6-O-Desmethyldonepezil [cytosol] → 6-O-Desmethyldonepezil [periplasm]

429. 6-O-Desmethyldonepezil diffusion extracellular to periplasm (DNPZ_6DEStex)
   6-O-Desmethyldonepezil [extracellular space] ⇌ 6-O-Desmethyldonepezil [periplasm]

430. Donepezil Metabolite M11 diffusion extracellular to periplasm (DNPZ_M11tex)
   Donepezil Metabolite M11 [extracellular space] ⇌ Donepezil Metabolite M11 [periplasm]

431. Glucuronate transport in via proton symport Donepezil Metabolite M11, periplasmatic (DNPZ_M11t2pp)
   Donepezil Metabolite M11 [periplasm] + H+ [periplasm] → Donepezil Metabolite M11 [cytosol] + H+ [cytosol]

432. Donepezil Metabolite M12 diffusion extracellular to periplasm (DNPZ_M12tex)
   Donepezil Metabolite M12 [extracellular space] ⇌ Donepezil Metabolite M12 [periplasm]

433. Glucuronate transport in via proton symport Donepezil Metabolite M12, periplasmatic (DNPZ_M12t2pp)
   Donepezil Metabolite M12 [periplasm] + H+ [periplasm] → Donepezil Metabolite M12 [cytosol] + H+ [cytosol]

434. Donepezil Metabolite M13 diffusion extracellular to periplasm (DNPZ_M13tex)
   Donepezil Metabolite M13 [extracellular space] ⇌ Donepezil Metabolite M13 [periplasm]

435. Glucuronate transport in via proton symport Donepezil Metabolite M13, periplasmatic (DNPZ_M13t2pp)
   Donepezil Metabolite M13 [periplasm] + H+ [periplasm] → Donepezil Metabolite M13 [cytosol] + H+ [cytosol]

436. Donepezil Metabolite M14 diffusion extracellular to periplasm (DNPZ_M14tex)
   Donepezil Metabolite M14 [extracellular space] ⇌ Donepezil Metabolite M14 [periplasm]

437. Glucuronate transport in via proton symport Donepezil Metabolite M14, periplasmatic (DNPZ_M14t2pp)
   Donepezil Metabolite M14 [periplasm] + H+ [periplasm] → Donepezil Metabolite M14 [cytosol] + H+ [cytosol]

438. beta-glucuronidase reaction product export Donepezil Metabolite M9, periplasmatic (DNPZ_M9tepp)
   Donepezil Metabolite M9 [cytosol] → Donepezil Metabolite M9 [periplasm]

439. Donepezil Metabolite M9 diffusion extracellular to periplasm (DNPZ_M9tex)
   Donepezil Metabolite M9 [extracellular space] ⇌ Donepezil Metabolite M9 [periplasm]

440. Etravarine Dihydroxylated Glucuronide diffusion extracellular to periplasm (DOH_ETR_GLCtex)
   Etravarine Dihydroxylated Glucuronide [extracellular space] ⇌ Etravarine Dihydroxylated Glucuronide [periplasm]

441. Glucuronate transport in via proton symport Etravarine Dihydroxylated Glucuronide, periplasmatic (DOH_ETR_GLCt2pp)
   Etravarine Dihydroxylated Glucuronide [periplasm] + H+ [periplasm] → Etravarine Dihydroxylated Glucuronide [cytosol] + H+ [cytosol]

442. beta-glucuronidase reaction product export Etravarine Dihydroxylated (M4  M5  M6), periplasmatic (DOH_ETRtepp)
   Etravarine Dihydroxylated (M4, M5, M6) [cytosol] → Etravarine Dihydroxylated (M4, M5, M6) [periplasm]

443. Etravarine Dihydroxylated (M4, M5, M6) diffusion extracellular to periplasm (DOH_ETRtex)
   Etravarine Dihydroxylated (M4, M5, M6) [extracellular space] ⇌ Etravarine Dihydroxylated (M4, M5, M6) [periplasm]

444. Dihydroxyvoriconazole Glucuronide diffusion extracellular to periplasm (DOH_VCZ_GLCtex)
   Dihydroxyvoriconazole Glucuronide [extracellular space] ⇌ Dihydroxyvoriconazole Glucuronide [periplasm]

445. Glucuronate transport in via proton symport Dihydroxyvoriconazole Glucuronide, periplasmatic (DOH_VCZ_GLCt2pp)
   Dihydroxyvoriconazole Glucuronide [periplasm] + H+ [periplasm] → Dihydroxyvoriconazole Glucuronide [cytosol] + H+ [cytosol]

446. beta-glucuronidase reaction product export Dihydroxyvoriconazole, periplasmatic (DOH_VCZtepp)
   Dihydroxyvoriconazole [cytosol] → Dihydroxyvoriconazole [periplasm]

447. Dihydroxyvoriconazole diffusion extracellular to periplasm (DOH_VCZtex)
   Dihydroxyvoriconazole [extracellular space] ⇌ Dihydroxyvoriconazole [periplasm]

448. 2-deoxy-D-ribose diffusion extracellular to periplasm (DRIBtex)
   2-deoxy-D-ribose [extracellular space] ⇌ 2-deoxy-D-ribose [periplasm]

449. Deoxyribose transport via ABC system, periplasmatic (DRIBabcpp)
   ATP [cytosol] + 2-deoxy-D-ribose [periplasm] + H2O [cytosol] → ADP [cytosol] + 2-deoxy-D-ribose [cytosol] + H+ [cytosol] + phosphate [cytosol]

450. Deoxyuridine diffusion extracellular to periplasm (DURItex)
   Deoxyuridine [extracellular space] ⇌ Deoxyuridine [periplasm]

451. deoxyuridine transport in via proton symport, periplasmatic (DURIt2pp)
   Deoxyuridine [periplasm] + H+ [periplasm] → Deoxyuridine [cytosol] + H+ [cytosol]

452. Dextrorphan O-Glucuronide diffusion extracellular to periplasm (DXO_GLCtex)
   Dextrorphan O-Glucuronide [extracellular space] ⇌ Dextrorphan O-Glucuronide [periplasm]

453. Glucuronate transport in via proton symport Dextrorphan O-Glucuronide, periplasmatic (DXO_GLCt2pp)
   Dextrorphan O-Glucuronide [periplasm] + H+ [periplasm] → Dextrorphan O-Glucuronide [cytosol] + H+ [cytosol]

454. beta-glucuronidase reaction product export Dextrorphan, periplasmatic (DXOtepp)
   Dextrorphan [cytosol] → Dextrorphan [periplasm]

455. Dextrorphan diffusion extracellular to periplasm (DXOtex)
   Dextrorphan [extracellular space] ⇌ Dextrorphan [periplasm]

456. Efavirenz Glucuronide diffusion extracellular to periplasm (EFV_GLCtex)
   Efavirenz Glucuronide [extracellular space] ⇌ Efavirenz Glucuronide [periplasm]

457. Glucuronate transport in via proton symport Efavirenz Glucuronide, periplasmatic (EFV_GLCt2pp)
   Efavirenz Glucuronide [periplasm] + H+ [periplasm] → Efavirenz Glucuronide [cytosol] + H+ [cytosol]

458. beta-glucuronidase reaction product export Efavirenz, periplasmatic (EFVtepp)
   Efavirenz [cytosol] → Efavirenz [periplasm]

459. Efavirenz diffusion extracellular to periplasm (EFVtex)
   Efavirenz [extracellular space] ⇌ Efavirenz [periplasm]

460. Eltrombopag Glucuronide (M2) diffusion extracellular to periplasm (ELTR_GLCtex)
   Eltrombopag Glucuronide (M2) [extracellular space] ⇌ Eltrombopag Glucuronide (M2) [periplasm]

461. Glucuronate transport in via proton symport Eltrombopag Glucuronide (M2), periplasmatic (ELTR_GLCt2pp)
   Eltrombopag Glucuronide (M2) [periplasm] + H+ [periplasm] → Eltrombopag Glucuronide (M2) [cytosol] + H+ [cytosol]

462. Eltrombopag M3 (Glucuronide Conjugate) diffusion extracellular to periplasm (ELTR_M3tex)
   Eltrombopag M3 (Glucuronide Conjugate) [extracellular space] ⇌ Eltrombopag M3 (Glucuronide Conjugate) [periplasm]

463. Glucuronate transport in via proton symport Eltrombopag M3 (Glucuronide Conjugate), periplasmatic (ELTR_M3t2pp)
   Eltrombopag M3 (Glucuronide Conjugate) [periplasm] + H+ [periplasm] → Eltrombopag M3 (Glucuronide Conjugate) [cytosol] + H+ [cytosol]

464. Eltrombopag M4 (Glucuronide Conjugate) diffusion extracellular to periplasm (ELTR_M4tex)
   Eltrombopag M4 (Glucuronide Conjugate) [extracellular space] ⇌ Eltrombopag M4 (Glucuronide Conjugate) [periplasm]

465. Glucuronate transport in via proton symport Eltrombopag M4 (Glucuronide Conjugate), periplasmatic (ELTR_M4t2pp)
   Eltrombopag M4 (Glucuronide Conjugate) [periplasm] + H+ [periplasm] → Eltrombopag M4 (Glucuronide Conjugate) [cytosol] + H+ [cytosol]

466. beta-glucuronidase reaction product export Eltrombopag, periplasmatic (ELTRtepp)
   Eltrombopag [cytosol] → Eltrombopag [periplasm]

467. Eltrombopag diffusion extracellular to periplasm (ELTRtex)
   Eltrombopag [extracellular space] ⇌ Eltrombopag [periplasm]

468. 17beta-estradiol 3-glucosiduronic acid diffusion extracellular to periplasm (ESTRADIOLGLCtex)
   17beta-estradiol 3-glucosiduronic acid [extracellular space] ⇌ 17beta-estradiol 3-glucosiduronic acid [periplasm]

469. Glucuronate transport in via proton symport estradiol-17-glucuronide, periplasmatic (ESTRADIOLGLCt2ipp)
   17beta-estradiol 3-glucosiduronic acid [periplasm] + H+ [periplasm] → 17beta-estradiol 3-glucosiduronic acid [cytosol] + H+ [cytosol]

470. beta-glucuronidase reaction product export estradiol, periplasmatic (ESTRADIOLtepp)
   Estradiol c [cytosol] → Estradiol c [periplasm]

471. estradiol diffusion extracellular to periplasm (ESTRADIOLtex)
   Estradiol c [extracellular space] ⇌ Estradiol c [periplasm]

472. 16-Glucuronide-estriol diffusion extracellular to periplasm (ESTRIOLGLCtex)
   16-Glucuronide-estriol [extracellular space] ⇌ 16-Glucuronide-estriol [periplasm]

473. Glucuronate transport in via proton symport estriol-16-glucuronide, periplasmatic (ESTRIOLGLCt2pp)
   16-Glucuronide-estriol [periplasm] + H+ [periplasm] → 16-Glucuronide-estriol [cytosol] + H+ [cytosol]

474. beta-glucuronidase reaction product export estriol, periplasmatic (ESTRIOLtepp)
   Estriol c [cytosol] → Estriol c [periplasm]

475. estriol diffusion extracellular to periplasm (ESTRIOLtex)
   Estriol c [extracellular space] ⇌ Estriol c [periplasm]

476. estrone 3-glucosiduronic acid diffusion extracellular to periplasm (ESTRONEGLCtex)
   estrone 3-glucosiduronic acid [extracellular space] ⇌ estrone 3-glucosiduronic acid [periplasm]

477. Glucuronate transport in via proton symport Estrone-3-glucuronide, periplasmatic (ESTRONEGLCt2pp)
   estrone 3-glucosiduronic acid [periplasm] + H+ [periplasm] → estrone 3-glucosiduronic acid [cytosol] + H+ [cytosol]

478. estrone diffusion extracellular to periplasm (ESTRONEtex)
   Estrone cytosol [extracellular space] ⇌ Estrone cytosol [periplasm]

479. beta-glucuronidase reaction product export estrone, periplasmatic (ESTRONEtpp)
   Estrone cytosol [cytosol] → Estrone cytosol [periplasm]

480. etha[c] diffusion extracellular to periplasm (ETHAtex)
   Ethanolamine [extracellular space] ⇌ Ethanolamine [periplasm]

481. Ethanolamine transport in via proton symport, periplasmatic (ETHAt2pp)
   Ethanolamine [periplasm] + H+ [periplasm] → Ethanolamine [cytosol] + H+ [cytosol]

482. ethanesulfonate diffusion extracellular to periplasm (ETHSO3tex)
   ethanesulfonate [extracellular space] ⇌ ethanesulfonate [periplasm]

483. ethanesulfonate transport via ABC system, periplasmatic (ETHSO3abcpp)
   ATP [cytosol] + ethanesulfonate [periplasm] + H2O [cytosol] → ADP [cytosol] + ethanesulfonate [cytosol] + H+ [cytosol] + phosphate [cytosol]

484. ethanol diffusion extracellular to periplasm (ETOHtex)
   Ethanol [extracellular space] ⇌ Ethanol [periplasm]

485. ethanol reversible transport via proton symport, periplasmatic (ETOHt2rpp)
   Ethanol [periplasm] + H+ [periplasm] ⇌ Ethanol [cytosol] + H+ [cytosol]

486. Ezetimibe Glucuronide diffusion extracellular to periplasm (EZTMB_GLCtex)
   Ezetimibe Glucuronide [extracellular space] ⇌ Ezetimibe Glucuronide [periplasm]

487. Glucuronate transport in via proton symport Ezetimibe Glucuronide, periplasmatic (EZTMB_GLCt2pp)
   Ezetimibe Glucuronide [periplasm] + H+ [periplasm] → Ezetimibe Glucuronide [cytosol] + H+ [cytosol]

488. beta-glucuronidase reaction product export Ezetimibe, periplasmatic (EZTMBtepp)
   Ezetimibe [cytosol] → Ezetimibe [periplasm]

489. Ezetimibe diffusion extracellular to periplasm (EZTMBtex)
   Ezetimibe [extracellular space] ⇌ Ezetimibe [periplasm]

490. formaldehyde diffusion extracellular to periplasm (FALDtex)
   formaldehyde [extracellular space] ⇌ formaldehyde [periplasm]

491. Free Diffusion, periplasmatic (r1421pp)
   formaldehyde [periplasm] ⇌ formaldehyde [cytosol]

492. 5-Fluorocytosine diffusion extracellular to periplasm (FCSNtex)
   5-Fluorocytosine [extracellular space] ⇌ 5-Fluorocytosine [periplasm]

493. 5-fluorocytosine transport via Faciliated Diffusion, periplasmatic (FCSNtpp)
   5-Fluorocytosine [periplasm] ⇌ 5-Fluorocytosine [cytosol]

494. Fe2+ diffusion extracellular to periplasm (FE2tex)
   Fe2+ [extracellular space] ⇌ Fe2+ [periplasm]

495. iron (II) transport via ABC system, periplasmatic (FE2abcpp)
   ATP [cytosol] + Fe2+ [periplasm] + H2O [cytosol] → ADP [cytosol] + Fe2+ [cytosol] + H+ [cytosol] + phosphate [cytosol]

496. Fe3+ diffusion extracellular to periplasm (FE3tex)
   Fe3+ [extracellular space] ⇌ Fe3+ [periplasm]

497. iron (III) transport via ABC system, periplasmatic (FE3abcpp), EC 3.6.3.30
   ATP [cytosol] + Fe3+ [periplasm] + H2O [cytosol] → ADP [cytosol] + Fe3+ [cytosol] + H+ [cytosol] + phosphate [cytosol]

498. iron III transport, periplasmatic (FE3t4pp)
   Fe3+ [periplasm] → Fe3+ [cytosol]

499. Ferrichrome diffusion extracellular to periplasm (FECRMtex)
   Ferrichrome [extracellular space] ⇌ Ferrichrome [periplasm]

500. Ferrichrome transport via ABC module, periplasmatic (FECRMabcpp), EC 3.6.3.34
   ATP [cytosol] + Ferrichrome [periplasm] + H2O [cytosol] → ADP [cytosol] + Ferrichrome [cytosol] + H+ [cytosol] + phosphate [cytosol]

501. Folate secretion, periplasmatic (FOLtepp)
   Folate [cytosol] → Folate [periplasm]

502. Folate diffusion extracellular to periplasm (FOLtex)
   Folate [extracellular space] ⇌ Folate [periplasm]

503. Formate diffusion extracellular to periplasm (FORtex)
   Formate [extracellular space] ⇌ Formate [periplasm]

504. formate transport in via proton symport, periplasmatic (FORt2rpp)
   Formate [periplasm] + H+ [periplasm] ⇌ Formate [cytosol] + H+ [cytosol]

505. D-Fructuronate diffusion extracellular to periplasm (FRUURtex)
   D-Fructuronate [extracellular space] ⇌ D-Fructuronate [periplasm]

506. D-fructuronate transport via proton symport, reversible, periplasmatic (FRUURt2rpp)
   D-Fructuronate [periplasm] + H+ [periplasm] ⇌ D-Fructuronate [cytosol] + H+ [cytosol]

507. D-Fructose diffusion extracellular to periplasm (FRUtex)
   D-Fructose [extracellular space] ⇌ D-Fructose [periplasm]

508. D-fructose transport via PEP:Pyr PTS, periplasmatic (FRUptspp)
   D-Fructose [periplasm] + Phosphoenolpyruvate [cytosol] → D-Fructose 1-phosphate [cytosol] + Pyruvate [cytosol]

509. L-Fucose 1-phosphate diffusion extracellular to periplasm (FUC1P_Ltex)
   L-Fucose 1-phosphate [extracellular space] ⇌ L-Fucose 1-phosphate [periplasm]

510. Fucose 1-phosphate transport via phosphate antiport, periplasmatic (F1PPtpp)
   L-Fucose 1-phosphate [periplasm] + 2 phosphate [cytosol] ⇌ L-Fucose 1-phosphate [cytosol] + 2 phosphate [periplasm]

511. Fumarate diffusion extracellular to periplasm (FUMtex)
   Fumarate [extracellular space] ⇌ Fumarate [periplasm]

512. Fumarate transport via proton symport (2 H), periplasmatic (FUMt2_2pp)
   Fumarate [periplasm] + 2 H+ [periplasm] → Fumarate [cytosol] + 2 H+ [cytosol]

513. Fumarate transport via diffusion, periplasmatic (FUMtpp)
   Fumarate [cytosol] ⇌ Fumarate [periplasm]

514. fumarate irreversible transport via symport, periplasmatic (FUMt2pp)
   Fumarate [periplasm] + H+ [periplasm] → Fumarate [cytosol] + H+ [cytosol]

515. fluvstatin-glucuronide diffusion extracellular to periplasm (FVSGLUCtex)
   fluvstatin-glucuronide [extracellular space] ⇌ fluvstatin-glucuronide [periplasm]

516. Glucuronate transport in via proton symport fluvstatin-glucuronide, periplasmatic (FVSGLUCt2pp)
   fluvstatin-glucuronide [periplasm] + H+ [periplasm] → fluvstatin-glucuronide [cytosol] + H+ [cytosol]

517. des-isopropyl-dihydro-fluvastatin-tetranor-glucuronide diffusion extracellular to periplasm (FVSTETGLUtex)
   des-isopropyl-dihydro-fluvastatin-tetranor-glucuronide [extracellular space] ⇌ des-isopropyl-dihydro-fluvastatin-tetranor-glucuronide [periplasm]

518. Glucuronate transport in via proton symport des-isopropyl-dihydro-fluvastatin-tetranor-glucuronide, periplasmatic (FVSTETGLUt2pp)
   des-isopropyl-dihydro-fluvastatin-tetranor-glucuronide [periplasm] + H+ [periplasm] → des-isopropyl-dihydro-fluvastatin-tetranor-glucuronide [cytosol] + H+ [cytosol]

519. beta-glucuronidase reaction product export des-isopropyl-dihydro-fluvastatin-tetranor, periplasmatic (FVSTETtepp)
   des-isopropyl-dihydro-fluvastatin-tetranor [cytosol] → des-isopropyl-dihydro-fluvastatin-tetranor [periplasm]

520. des-isopropyl-dihydro-fluvastatin-tetranor diffusion extracellular to periplasm (FVSTETtex)
   des-isopropyl-dihydro-fluvastatin-tetranor [extracellular space] ⇌ des-isopropyl-dihydro-fluvastatin-tetranor [periplasm]

521. beta-glucuronidase reaction product export fluvastatin, periplasmatic (FVStepp)
   fluvastatin [cytosol] → fluvastatin [periplasm]

522. fluvastatin diffusion extracellular to periplasm (FVStex)
   fluvastatin [extracellular space] ⇌ fluvastatin [periplasm]

523. D-Glucose 6-phosphate diffusion extracellular to periplasm (G6Ptex)
   D-Glucose 6-phosphate [extracellular space] ⇌ D-Glucose 6-phosphate [periplasm]

524. Glucose-6-phosphate transport via phosphate antiport, periplasmatic (G6Pt6_2pp)
   D-Glucose 6-phosphate [periplasm] + 2 phosphate [cytosol] → D-Glucose 6-phosphate [cytosol] + 2 phosphate [periplasm]

525. D-Galactonate diffusion extracellular to periplasm (GALCTN_Dtex)
   D-Galactonate [extracellular space] ⇌ D-Galactonate [periplasm]

526. D-galactonate transport via proton symport, reversible, periplasmatic (GALCTNt2rpp)
   D-Galactonate [periplasm] + H+ [periplasm] ⇌ D-Galactonate [cytosol] + H+ [cytosol]

527. D-Galactarate diffusion extracellular to periplasm (GALCT_Dtex)
   D-Galactarate [extracellular space] ⇌ D-Galactarate [periplasm]

528. galactarate transport in via proton symport, periplasmatic (GALACtpp)
   D-Galactarate [periplasm] + H+ [periplasm] ⇌ D-Galactarate [cytosol] + H+ [cytosol]

529. galactitol diffusion extracellular to periplasm (GALTtex)
   galactitol [extracellular space] ⇌ galactitol [periplasm]

530. Galactitol transport via PEP:Pyr PTS, periplasmatic (GALTptspp)
   galactitol [periplasm] + Phosphoenolpyruvate [cytosol] → Galactitol 1-phosphate [cytosol] + Pyruvate [cytosol]

531. galacturonate transport in via proton symport, periplasmatic (GALURt2rpp)
   D-Galacturonate [cytosol] + H+ [cytosol] ⇌ D-Galacturonate [periplasm] + H+ [periplasm]

532. D-Galacturonate diffusion extracellular to periplasm (GALURtex)
   D-Galacturonate [extracellular space] ⇌ D-Galacturonate [periplasm]

533. D-Galactose diffusion extracellular to periplasm (GALtex)
   D-Galactose [extracellular space] ⇌ D-Galactose [periplasm]

534. D-galactose transport via ABC system, periplasmatic (GALabcpp), EC 3.6.3.17
   ATP [cytosol] + D-Galactose [periplasm] + H2O [cytosol] → ADP [cytosol] + D-Galactose [cytosol] + H+ [cytosol] + phosphate [cytosol]

535. Galactose Transport (Uniport), periplasmatic (GALt1rpp)
   D-Galactose [periplasm] ⇌ D-Galactose [cytosol]

536. D-Galactose Transport via Proton Symport, periplasmatic (GALt2_2ipp)
   D-Galactose [periplasm] + 2 H+ [periplasm] → D-Galactose [cytosol] + 2 H+ [cytosol]

537. D-Glucosamine diffusion extracellular to periplasm (GAMtex)
   D-Glucosamine [extracellular space] ⇌ D-Glucosamine [periplasm]

538. D-glucosamine transport via PEP:Pyr PTS, periplasmatic (GAMptspp)
   D-Glucosamine [periplasm] + Phosphoenolpyruvate [cytosol] → D-Glucosamine 6-phosphate [cytosol] + Pyruvate [cytosol]

539. gamma-butyrobetaine transport, periplasmatic (GBBTNtpp)
   gamma-butyrobetaine [cytosol] → gamma-butyrobetaine [periplasm]

540. glucuronide-conjugate of 3-methoxy-acetaminophen diffusion extracellular to periplasm (GLC3MEACPtex)
   glucuronide-conjugate of 3-methoxy-acetaminophen [extracellular space] ⇌ glucuronide-conjugate of 3-methoxy-acetaminophen [periplasm]

541. Glucuronate transport in via proton symport glucuronide-conjugate of 3-methoxy-acetaminophen, periplasmatic (GLC3MEACPt2pp)
   glucuronide-conjugate of 3-methoxy-acetaminophen [periplasm] + H+ [periplasm] → glucuronide-conjugate of 3-methoxy-acetaminophen [cytosol] + H+ [cytosol]

542. D-gluconate diffusion extracellular to periplasm (GLCNtex)
   D-gluconate [extracellular space] ⇌ D-gluconate [periplasm]

543. D-gluconate transport via proton symport, reversible, periplasmatic (GLCNt2rpp)
   D-gluconate [periplasm] + H+ [periplasm] ⇌ D-gluconate [cytosol] + H+ [cytosol]

544. D-glucarate(2-) diffusion extracellular to periplasm (GLCRtex)
   D-glucarate(2-) [extracellular space] ⇌ D-glucarate(2-) [periplasm]

545. glucarate transport in via proton symport, periplasmatic (GLCRt2pp)
   D-glucarate(2-) [periplasm] + H+ [periplasm] ⇌ D-glucarate(2-) [cytosol] + H+ [cytosol]

546. D-glucuronate diffusion extracellular to periplasm (GLCURtex)
   D-glucuronate [extracellular space] ⇌ D-glucuronate [periplasm]

547. glucuronate transport in via proton symport, periplasmatic (GLCURt2rpp)
   D-glucuronate [periplasm] + H+ [periplasm] ⇌ D-glucuronate [cytosol] + H+ [cytosol]

548. D-glucose diffusion extracellular to periplasm (GLC_Dtex)
   D-glucose [extracellular space] ⇌ D-glucose [periplasm]

549. D-glucose transport via ABC system, periplasmatic (GLCabcpp), EC 3.6.3.17
   ATP [cytosol] + D-glucose [periplasm] + H2O [cytosol] → ADP [cytosol] + D-glucose [cytosol] + H+ [cytosol] + phosphate [cytosol]

550. D-glucose transport via PEP:Pyr PTS, periplasmatic (GLCptspp)
   D-glucose [periplasm] + Phosphoenolpyruvate [cytosol] → D-Glucose 6-phosphate [cytosol] + Pyruvate [cytosol]

551. L-glutamine diffusion extracellular to periplasm (GLN_Ltex)
   L-glutamine [extracellular space] ⇌ L-glutamine [periplasm]

552. L-glutamine transport via ABC system, periplasmatic (GLNabcpp), EC 3.6.3.21
   ATP [cytosol] + L-glutamine [periplasm] + H2O [cytosol] → ADP [cytosol] + L-glutamine [cytosol] + H+ [cytosol] + phosphate [cytosol]

553. L-glutamine reversible transport via proton symport, periplasmatic (GLNt2rpp)
   L-glutamine [periplasm] + H+ [periplasm] ⇌ L-glutamine [cytosol] + H+ [cytosol]

554. Galantamine Glucuronide diffusion extracellular to periplasm (GLTMN_GLCtex)
   Galantamine Glucuronide [extracellular space] ⇌ Galantamine Glucuronide [periplasm]

555. Glucuronate transport in via proton symport Galantamine Glucuronide, periplasmatic (GLTMN_GLCt2pp)
   Galantamine Glucuronide [periplasm] + H+ [periplasm] → Galantamine Glucuronide [cytosol] + H+ [cytosol]

556. beta-glucuronidase reaction product export Galantamine, periplasmatic (GLTMNtepp)
   Galantamine [cytosol] → Galantamine [periplasm]

557. Galantamine diffusion extracellular to periplasm (GLTMNtex)
   Galantamine [extracellular space] ⇌ Galantamine [periplasm]

558. L-glutamate diffusion extracellular to periplasm (GLU_Ltex)
   L-glutamate [extracellular space] ⇌ L-glutamate [periplasm]

559. L-glutamate transport via ABC system, periplasmatic (GLUabcpp), EC 3.6.3.21
   ATP [cytosol] + L-glutamate [periplasm] + H2O [cytosol] → ADP [cytosol] + L-glutamate [cytosol] + H+ [cytosol] + phosphate [cytosol]

560. L-glutamate transport in via proton symport, periplasmatic (GLUt2pp)
   L-glutamate [periplasm] + H+ [periplasm] → L-glutamate [cytosol] + H+ [cytosol]

561. Major Facilitator (Mfs) Tcdb:2.A.18.6.3, periplasmatic (r1144pp)
   L-glutamate [periplasm] + Sodium [periplasm] → L-glutamate [cytosol] + Sodium [cytosol]

562. Glycyl-L-asparagine diffusion extracellular to periplasm (GLYASNtex)
   Glycyl-L-asparagine [extracellular space] ⇌ Glycyl-L-asparagine [periplasm]

563. Glycyl-L-asparagine transport via ABC system, periplasmatic (GLYASNabcpp)
   ATP [cytosol] + Glycyl-L-asparagine [periplasm] + H2O [cytosol] → ADP [cytosol] + Glycyl-L-asparagine [cytosol] + H+ [cytosol] + phosphate [cytosol]